Pathway: Tyrosine metabolism - Enterobacter sp. HNDS-6
KEGG pathway enth00350
Organism: Enterobacter sp. HNDS-6 (Prokaryotes > Bacteria > Enterobacteria > Enterobacter)
The steps and any description are KEGG's general ones. This genome's genes are matched to them by orthology.
Only part of this genome's gene assignments is listed here.
Class: Metabolism > Amino acid metabolism

Homoprotocatechuate degradation, homoprotocatechuate => 2-oxohept-3-enedioate (module M00533, partly present):
1. 3,4-Dihydroxyphenylacetate <=> 2-Hydroxy-5-carboxymethylmuconate semialdehyde. 3,4-Dihydroxyphenylacetate + Oxygen <=> 2-Hydroxy-5-carboxymethylmuconate semialdehyde (R03303, EC 1.13.11.15). Catalysed by 3,4-dihydroxyphenylacetate 2,3-dioxygenase: hpaD (ABFI50_12040).
2. 2-Hydroxy-5-carboxymethylmuconate semialdehyde <=> 5-Carboxymethyl-2-hydroxymuconate. 2-Hydroxy-5-carboxymethylmuconate semialdehyde + NAD+ + H2O <=> 5-Carboxymethyl-2-hydroxymuconate + NADH + H+ (R04418, EC 1.2.1.60). Catalysed by 5-carboxymethyl-2-hydroxymuconic-semialdehyde dehydrogenase: hpaE (ABFI50_12045).
3. 5-Carboxymethyl-2-hydroxymuconate => 5-Carboxy-2-oxohept-3-enedioate. Reaction R04379.
4. 5-Carboxy-2-oxohept-3-enedioate => 2-Hydroxyhepta-2,4-dienedioate. 5-Carboxy-2-oxohept-3-enedioate <=> 2-Hydroxyhepta-2,4-dienedioate + CO2 (R04380, EC 4.1.1.68). Catalysed by 5-oxopent-3-ene-1,2,5-tricarboxylate decarboxylase / 2-hydroxyhepta-2,4-diene-1,7-dioate isomerase: hpaG (ABFI50_12050).
5. 2-Hydroxyhepta-2,4-dienedioate <=> 2-Oxohept-3-enedioate. 2-Oxohept-3-enedioate <=> 2-Hydroxyhepta-2,4-dienedioate (R04134, EC 5.3.3.-). Catalysed by 5-oxopent-3-ene-1,2,5-tricarboxylate decarboxylase / 2-hydroxyhepta-2,4-diene-1,7-dioate isomerase: hpaG.

Further reactions:
- L-Tyrosine <=> 3-(4-Hydroxyphenyl)pyruvate. L-Tyrosine + 2-Oxoglutarate <=> 3-(4-Hydroxyphenyl)pyruvate + L-Glutamate (R00734, EC 2.6.1.1, 2.6.1.57, 2.6.1.9). Catalysed by aspartate aminotransferase: aspC (ABFI50_16725); histidinol-phosphate aminotransferase: hisC (ABFI50_01460); aromatic-amino-acid transaminase: tyrB (ABFI50_10660).
- Tyramine => 4-Hydroxyphenylacetaldehyde. Tyramine + H2O + Oxygen <=> 4-Hydroxyphenylacetaldehyde + Ammonia + Hydrogen peroxide (R02382, EC 1.4.3.21). Catalysed by primary-amine oxidase: tynA (ABFI50_19195).
- 4-Hydroxyphenylacetate => 3,4-Dihydroxyphenylacetate. 4-Hydroxyphenylacetate + Oxygen + NADH + H+ <=> 3,4-Dihydroxyphenylacetate + NAD+ + H2O (R02698, EC 1.14.14.9). Catalysed by flavin reductase (NADH): ABFI50_12005.
- 2-Hydroxyhepta-2,4-dienedioate => 2,4-Dihydroxyhept-2-enedioate. 2-Hydroxyhepta-2,4-dienedioate + H2O <=> 2,4-Dihydroxyhept-2-enedioate (R06897, EC 4.2.1.-). Catalysed by 2-oxo-hept-3-ene-1,7-dioate hydratase: hpaH (ABFI50_12030).
- 2,4-Dihydroxyhept-2-enedioate => Succinate semialdehyde. Succinate semialdehyde + Pyruvate <=> 2,4-Dihydroxyhept-2-enedioate (R01647, EC 4.1.2.52). Catalysed by 4-hydroxy-2-oxoheptanedioate aldolase: hpaI (ABFI50_12025).
- 2-Oxohept-3-enedioate => 2,4-Dihydroxyhept-2-enedioate. 2-Oxohept-3-enedioate + H2O <=> 2,4-Dihydroxyhept-2-enedioate (R04132, EC 4.2.1.-). Catalysed by 2-oxo-hept-3-ene-1,7-dioate hydratase: hpaH.
- Dopamine => 3,4-Dihydroxyphenylacetaldehyde. Dopamine + H2O + Oxygen <=> 3,4-Dihydroxyphenylacetaldehyde + Ammonia + Hydrogen peroxide (R04300, EC 1.4.3.21). Catalysed by primary-amine oxidase: tynA.
- 3-Hydroxyphenylacetate => 3,4-Dihydroxyphenylacetate. 3-Hydroxyphenylacetate + Oxygen + NADH + H+ <=> 3,4-Dihydroxyphenylacetate + NAD+ + H2O (R03299, EC 1.14.14.9). Catalysed by flavin reductase (NADH): ABFI50_12005.
- 3,4-Dihydroxyphenylethyleneglycol <=> 3,4-Dihydroxymandelaldehyde. 3,4-Dihydroxyphenylethyleneglycol + NAD+ <=> 3,4-Dihydroxymandelaldehyde + NADH + H+ (R04880, EC 1.1.1.1). Catalysed by acetaldehyde dehydrogenase / alcohol dehydrogenase: adhE (ABFI50_21465).
